Pathway: Pentose and glucuronate interconversions - Acinetobacter sp. Tol 5
KEGG pathway aciz00040
Organism: Acinetobacter sp. Tol 5 (Prokaryotes > Bacteria > other Gammaproteobacteria > Acinetobacter)
Projected from a reference pathway through KEGG orthologs, so not all of it need apply to this organism.
Class: Metabolism > Carbohydrate metabolism

Reactions
* UDP-glucose <=> UDP-glucuronate. UDP-glucose + H2O + 2 NAD+ <=> UDP-glucuronate + 2 NADH + 2 H+ (R00286, EC 1.1.1.22). Catalysed by UDPglucose 6-dehydrogenase: ugd (TOL5_34880), udg (TOL5_41690).
* Xylitol <=> D-Xylulose. Xylitol + NAD+ <=> D-Xylulose + NADH + H+ (R01896, EC 1.1.1.9). Catalysed by D-xylulose reductase: ydjJ (TOL5_14060).
* D-Xylulose <=> D-Xylulose 5-phosphate. ATP + D-Xylulose <=> ADP + D-Xylulose 5-phosphate (R01639, EC 2.7.1.17). Catalysed by xylulokinase: xylB (TOL5_13970).
* D-Glucose 1-phosphate => UDP-glucose. UTP + D-Glucose 1-phosphate <=> Diphosphate + UDP-glucose (R00289, EC 2.7.7.9). Catalysed by UTP--glucose-1-phosphate uridylyltransferase: galU (TOL5_41700).
* 2,5-Dioxopentanoate => 2-Oxoglutarate. 2,5-Dioxopentanoate + NADP+ + H2O <=> 2-Oxoglutarate + NADPH + H+ (R00264, EC 1.2.1.26). Catalysed by 2,5-dioxopentanoate dehydrogenase: TOL5_14040.
* D-Ribulose 5-phosphate <=> D-Xylulose 5-phosphate (R01529, EC 5.1.3.1). Catalysed by ribulose-phosphate 3-epimerase: rpe (TOL5_07470).
